One subsystem of Gut microbiome atlas model msp_0258, a genome-scale metabolic model of Firmicutes bacterium CAG:102 (metagenomic species pangenome msp_0258): 3 reactions.
The model file names no subsystems; reactions are grouped by the subsystem or pathway that their identifiers have in BiGG, VMH, KEGG or MetaCyc, so a group may be only a fragment of its pathway.

1. L-Tyrosine:2-oxoglutarate aminotransferase, EC 2.6.1.1, 2.6.1.1, 2.6.1.9, 2.6.1.5, 2.6.1.57, 2.6.1.9
   2-Oxoglutarate + L-Tyrosine <=> L-Glutamate + p-hydroxyphenylpyruvate  (cytosol)

2. 4-Hydroxyphenylpyruvate:oxygen oxidoreductase, EC 1.13.11.27
   O2 + p-hydroxyphenylpyruvate => CO2 + Homogentisate  (cytosol)

3. rxn05024, EC 4.1.3.36
   H+ + Succinylbenzoyl-CoA => H2O + 1,4-Dihydroxy-2-naphthoyl-CoA  (cytosol)

Subsystem: Ubiquinone and other terpenoid-quinone biosynthesis